A KEGG organism pathway
Organism: Pseudomonas protegens Cab57 (Prokaryotes > Bacteria > other Gammaproteobacteria > Pseudomonas)
Projected from a reference pathway through KEGG orthologs, so not all of it need apply to this organism.

[Reactions]
* Malonyl-CoA + Acyl-carrier protein => Malonyl-[acyl-carrier protein]. Malonyl-CoA + Acyl-carrier protein <=> CoA + Malonyl-[acyl-carrier protein] (R01626, EC 2.3.1.39). Catalysed by [acyl-carrier-protein] S-malonyltransferase: fabD (PPC_1843).
* Apo-[acyl-carrier protein] => Acyl-carrier protein. CoA + Apo-[acyl-carrier protein] <=> Adenosine 3',5'-bisphosphate + Acyl-carrier protein (R01625, EC 2.7.8.7). Catalysed by enterobactin synthetase component D / holo-[acyl-carrier protein] synthase: pcpS (PPC_4582).

Name of this pathway: Mycolic acid biosynthesis - Pseudomonas protegens Cab57
KEGG pathway ppro00074
Class: Metabolism > Lipid metabolism
